AGORA 1.03 Lactobacillus brevis subsp. gravesensis ATCC 27305: Purine synthesis
Organism: Lactobacillus brevis subsp. gravesensis ATCC 27305
11 reactions and 13 genes.

1. adenylsuccinate lyase, EC 4.3.2.2
   N6-(1,2-Dicarboxyethyl)-AMP <-> AMP + Fumarate  (cytosol)
   Genes: 525310.3.peg.415

2. adenylosuccinate lyase, EC 4.3.2.2
   (S)-2-[5-Amino-1-(5-phospho-D-ribosyl)imidazole-4-carboxamido]succinate <-> 5-Amino-1-(5-Phospho-D-ribosyl)imidazole-4-carboxamide + Fumarate  (cytosol)
   Genes: 525310.3.peg.415

3. Phosphoribosylaminoimidazolecarboxamide Formyltransferase, EC 2.1.2.3
   10-Formyltetrahydrofolate + 5-Amino-1-(5-Phospho-D-ribosyl)imidazole-4-carboxamide <-> 5-Formamido-1-(5-phospho-D-ribosyl)imidazole-4-carboxamide + 5,6,7,8-Tetrahydrofolate  (cytosol)
   Genes: 525310.3.peg.229

4. IMP Cyclohydrolase, EC 2.1.2.3, 3.5.4.10
   H2O + IMP <-> 5-Formamido-1-(5-phospho-D-ribosyl)imidazole-4-carboxamide  (cytosol)
   Genes: 525310.3.peg.229

5. Glutamine Phosphoribosyldiphosphate Amidotransferase, EC 2.4.2.14
   L-glutamine + H2O + 5-Phospho-alpha-D-ribose 1-diphosphate -> L-glutamate(1-) + Diphosphate + 5-Phospho-beta-D-ribosylamine  (cytosol)
   Genes: 525310.3.peg.226

6. phosphoribosylglycinamide synthetase
   ATP + Glycine + 5-Phospho-beta-D-ribosylamine -> ADP + N1-(5-Phospho-D-ribosyl)glycinamide + H+ + phosphate  (cytosol)
   Genes: 525310.3.peg.230

7. phosphoribosylglycinamide formyltransferase, irreversible
   10-Formyltetrahydrofolate + N1-(5-Phospho-D-ribosyl)glycinamide -> N2-Formyl-N1-(5-phospho-D-ribosyl)glycinamide + H+ + 5,6,7,8-Tetrahydrofolate  (cytosol)
   Genes: 525310.3.peg.228

8. Phosphoribosylformylglycinamidine Synthase, EC 6.3.5.3
   ATP + N2-Formyl-N1-(5-phospho-D-ribosyl)glycinamide + L-glutamine + H2O -> ADP + 2-(Formamido)-N1-(5-phospho-D-ribosyl)acetamidine + L-glutamate(1-) + H+ + phosphate  (cytosol)
   Genes: (525310.3.peg.223 and 525310.3.peg.224) or 525310.3.peg.225

9. phosphoribosylaminoimidazole synthase, EC 6.3.3.1
   ATP + 2-(Formamido)-N1-(5-phospho-D-ribosyl)acetamidine -> ADP + 5-amino-1-(5-phospho-D-ribosyl)imidazole + 2 H+ + phosphate  (cytosol)
   Genes: 525310.3.peg.227

10. Phosphoribosylaminoimidazole carboxylase
   5-amino-1-(5-phospho-D-ribosyl)imidazole + ATP + Bicarbonate -> 5-amino-1-(5-phospho-D-ribosyl)imidazole-4-carboxylate + ADP + H+ + phosphate  (cytosol)
   Genes: (525310.3.peg.1834 or 525310.3.peg.221) and 525310.3.peg.220

11. phosphoribosylaminoimidazolesuccinocarboxamide synthase, EC 6.3.2.6
   5-amino-1-(5-phospho-D-ribosyl)imidazole-4-carboxylate + L-aspartate(1-) + ATP -> (S)-2-[5-Amino-1-(5-phospho-D-ribosyl)imidazole-4-carboxamido]succinate + ADP + H+ + phosphate  (cytosol)
   Genes: 525310.3.peg.222

Genes: 525310.3.peg.415, 525310.3.peg.229, 525310.3.peg.1834, 525310.3.peg.221, 525310.3.peg.220, 525310.3.peg.228, 525310.3.peg.226, 525310.3.peg.230, 525310.3.peg.227, 525310.3.peg.222, 525310.3.peg.223, 525310.3.peg.224, 525310.3.peg.225